2-Oxocarboxylic acid metabolism in an organism or community that the file does not name
Subsystem of Model Exported from COBRA Toolbox (emilpaulitz/PCM), a genome-scale metabolic model of an organism or community that the file does not name. It holds 35 reactions and 43 genes.

1. ATP:L-aspartate 4-phosphotransferase (R00480), EC 2.7.2.4
   Adenosine 5-triphosphate + Aspartate → Adenosine 5-diphosphate + Aspartyl-4-phosphate  (chloroplast)
   Genes: ATAre_2_1G37740 or ATAre_2_3G11100 or ATAre_2_4G27040 or ATAre_2_5G21070

2. ATP:N-acetyl-L-glutamate 5-phosphotransferase (R02649), EC 2.7.2.8
   Adenosine 5-triphosphate + H+, proton + N-Acetyl-L-glutamate ⇌ Adenosine 5-diphosphate + N-Acetyl-L-glutamate 5-phosphate  (chloroplast)
   Genes: ATAre_2_3G52610

3. N-acetyl-L-glutamate-5-semialdehyde:NADP+ 5-oxidoreductase (phosphrylating) (R03443), EC 1.2.1.38
   NADP+ + Orthophosphate + H+, proton + N-Acetyl-L-glutamate 5-semialdehyde ⇌ NADPH + N-Acetyl-L-glutamate 5-phosphate  (chloroplast)
   Genes: ATAre_2_2G19810

4. L-Aspartate-4-semialdehyde:NADP+ oxidoreductase (phosphorylating) (R02291), EC 1.2.1.11
   NADP+ + Orthophosphate + Aspartate 4-semialdehyde ⇌ NADPH + H+, proton + Aspartyl-4-phosphate  (chloroplast)

5. L-Isoleucine:2-oxoglutarate aminotransferase (R02199), EC 2.6.1.42
   alpha-Ketoglutarate, 2-Oxoglutarate + H+, proton + L-Isoleucine ⇌ Glutamate + (S)-3-Methyl-2-oxopentanoic acid  (chloroplast)
   Genes: ATAre_2_3G45000

6. L-Aspartate:2-oxoglutarate aminotransferase (R00355), EC 2.6.1.1
   alpha-Ketoglutarate, 2-Oxoglutarate + Aspartate ⇌ Glutamate + Oxaloacetate  (chloroplast)
   Genes: ATAre_2_2G21970 or ATAre_2_4G38760

7. L-Phenylalanine:2-oxoglutarate aminotransferase (R00694), EC 2.6.1.1, 2.6.1.9
   alpha-Ketoglutarate, 2-Oxoglutarate + Phenylalanine ⇌ Glutamate + Phenylpyruvate  (chloroplast)
   Genes: ATAre_2_2G21970 or ATAre_2_4G38760

8. L-Leucine:2-oxoglutarate aminotransferase (R01090), EC 2.6.1.42
   alpha-Ketoglutarate, 2-Oxoglutarate + L-Leucine ⇌ Glutamate + 4-Methyl-2-oxopentanoate  (chloroplast)
   Genes: ATAre_2_3G45000

9. L-Valine:2-oxoglutarate aminotransferase (R01214), EC 2.6.1.42
   alpha-Ketoglutarate, 2-Oxoglutarate + L-Valine ⇌ Glutamate + 3-Methyl-2-oxobutanoate  (chloroplast)
   Genes: ATAre_2_3G45000

10. N2-Acetyl-L-ornithine:2-oxoglutarate aminotransferase (R02283), EC 2.6.1.11
   alpha-Ketoglutarate, 2-Oxoglutarate + H+, proton + N-Acetylornithine ⇌ Glutamate + N-Acetyl-L-glutamate 5-semialdehyde  (chloroplast)
   Genes: ATAre_2_1G72240

11. acetyl-CoA:L-glutamate N-acetyltransferase (R00259), EC 2.3.1.1
   [FA0705] CoA 2:0 [Acetyl coenzyme A] + Glutamate + H+, proton ⇌ CoA + N-Acetyl-L-glutamate  (chloroplast)
   Genes: At2g37500 or At4g37670 or At2g22910

12. acetyl-CoA:3-methyl-2-oxobutanoate C-acetyltransferase (thioester-hydrolysing, carboxymethyl-forming); (R01213), EC 2.3.3.13
   H2O, water + [FA0705] CoA 2:0 [Acetyl coenzyme A] + 3-Methyl-2-oxobutanoate → CoA + H+, proton + alpha-Isopropylmalate  (chloroplast)
   Genes: ATAre_2_1G27050 or ATAre_2_1G65880 or ATAre_2_5G29630 or ATAre_2_5G29640

13. 2-Isopropylmalate hydro-lyase (R03968), EC 4.2.1.33
   2 H+, proton + alpha-Isopropylmalate ⇌ H2O, water + 2-Isopropylmaleate  (chloroplast)
   Genes: ATAre_2_2G41940 and ATAre_2_4G20510

14. acetyl-CoA:oxaloacetate C-acetyltransferase (thioester-hydrolysing) (R00351), EC 2.3.3.1, 2.3.3.3, 2.3.3.5, 2.3.3.16
   H2O, water + [FA0705] CoA 2:0 [Acetyl coenzyme A] + Oxaloacetate → CoA + H+, proton + Citrate  (chloroplast)

15. 3-Isopropylmalate hydro-lyase (R04001), EC 4.2.1.33
   2 H+, proton + (2R,3S)-3-Isopropylmalate ⇌ H2O, water + 2-Isopropylmaleate  (chloroplast)
   Genes: ATAre_2_2G41940 and ATAre_2_4G20510

16. citrate hydro-lyase (cis-aconitate-forming) (R01325), EC 4.2.1.3
   Citrate ⇌ H2O, water + cis-Aconitate  (chloroplast)
   Genes: ATAre_2_2G13680

17. isocitrate hydro-lyase (cis-aconitate-forming) (R01900), EC 4.2.1.3
   Isocitrate ⇌ H2O, water + cis-Aconitate  (chloroplast)
   Genes: ATAre_2_2G13680

18. (R)-2,3-Dihydroxy-3-methylbutanoate hydro-lyase (R04441), EC 4.2.1.9
   (R)-2,3-dihydroxy-3-methylbutanoate ⇌ H2O, water + 3-Methyl-2-oxobutanoate  (chloroplast)
   Genes: ATAre_2_3G33010

19. 2-methylmaleate hydratase; (R03898), EC 4.2.1.35
   H2O, water + 2-Methylmaleate → D-erythro-3-Methylmalate  (chloroplast)
   Genes: GRMZM5G840002_T02.CDS or GRMZM2G370852_T03.CDS or GRMZM2G010044_T01.CDS or GRMZM2G370852_T01.CDS or GRMZM5G840002_T03.CDS or GRMZM5G840002_T01.CDS
   Note: Evidence and GPR from Uniprot or BRENDA

20. (2R,3S)-3-methylmalate:NAD+ oxidoreductase (R00994), EC 1.1.1.85
   NADH + CO2, carbon dioxide + 2 H+, proton + 2-Oxobutanoate ⇌ NAD+ + D-erythro-3-Methylmalate  (chloroplast)
   Genes: At5g14200 or At1g31180 or At1g80560

21. rxn05109 (R07399), EC 2.3.3.21
   H2O, water + Pyruvate + [FA0705] CoA 2:0 [Acetyl coenzyme A] + H+, proton → CoA + (R)-2-Methylmalate  (chloroplast)
   Genes: unknown gene
   Note: Evidence and GPR from Uniprot or BRENDA

22. (R)-2-methylmalate hydro-lyase (2-methylmaleate-forming) (R03896), EC 4.2.1.35
   (R)-2-Methylmalate → H2O, water + 2-Methylmaleate  (chloroplast)
   Genes: GRMZM5G840002_T02.CDS or GRMZM2G010044_T03.CDS or GRMZM2G370852_T01.CDS or GRMZM2G010044_T02.CDS or GRMZM2G370852_T03.CDS or GRMZM2G010044_T01.CDS or GRMZM2G010044_T04.CDS or GRMZM5G840002_T03.CDS or GRMZM5G840002_T01.CDS
   Note: Evidence and GPR from Uniprot or BRENDA

23. N2-acetyl-L-ornithine amidohydrolase (R00669), EC 3.5.1.14, 3.5.1.16
   H2O, water + N-Acetylornithine → Acetate + L-Ornithine + H+, proton  (chloroplast)
   Genes: Potri.001G143200 or Potri.003G091100
   Note: Evidence and GPR from Uniprot or BRENDA

24. (2R,3S)-3-isopropylmalate:NAD+ oxidoreductase (R04426), EC 1.1.1.85
   NAD+ + H+, proton + (2R,3S)-3-Isopropylmalate → NADH + (2S)-2-Isopropyl-3-oxosuccinate  (chloroplast)
   Genes: ATAre_2_1G72210

25. 2-Oxo-4-methyl-3-carboxypentanoate decarboxylation (R01652), EC 1.1.1.85
   (2S)-2-Isopropyl-3-oxosuccinate → CO2, carbon dioxide + H+, proton + 4-Methyl-2-oxopentanoate  (chloroplast)
   Genes: ATAre_2_1G72210

26. (R)-2,3-Dihydroxy-3-methylbutanoate:NADP+ oxidoreductase (isomerizing) (R04440), EC 1.1.1.86
   NADP+ + (R)-2,3-dihydroxy-3-methylbutanoate ⇌ NADPH + H+, proton + 3-Hydroxy-3-methyl-2-oxobutanoic acid  (chloroplast)
   Genes: ATAre_2_3G53560

27. (R)-2,3-Dihydroxy-3-methylpentanoate:NADP+ oxidoreductase (isomerizing) (R05068), EC 1.1.1.86
   NADP+ + (R)-2,3-Dihydroxy-3-methylpentanoate ⇌ NADPH + H+, proton + (R)-3-Hydroxy-3-methyl-2-oxopentanoate  (chloroplast)
   Genes: ATAre_2_3G53560

28. pyruvate:2-oxobutanoate acetaldehydetransferase (decarboxylating) (R08648), EC 2.2.1.6
   Pyruvate + 2 H+, proton + 2-Oxobutanoate → CO2, carbon dioxide + (S)-2-Aceto-2-hydroxybutanoate  (chloroplast)
   Genes: ATAre_2_3G43920

29. (S)-2-Aceto-2-hydroxybutanoate:NADP+ oxidoreductase (isomerizing) (R05069), EC 1.1.1.86
   (S)-2-Aceto-2-hydroxybutanoate ⇌ (R)-3-Hydroxy-3-methyl-2-oxopentanoate  (chloroplast)
   Genes: ATAre_2_3G53560

30. Isocitrate:NADP+ oxidoreductase (decarboxylating) (R00267), EC 1.1.1.42
   NADP+ + Isocitrate ⇌ NADPH + CO2, carbon dioxide + alpha-Ketoglutarate, 2-Oxoglutarate  (chloroplast)

31. 2-oxoglutarate:NAD+ 2-oxidoreductase (CoA-succinylating); (R08549), EC 1.2.1.105
   NAD+ + CoA + alpha-Ketoglutarate, 2-Oxoglutarate → NADH + CO2, carbon dioxide + Succinyl-CoA  (chloroplast)
   Genes: GRMZM2G152958_T02.CDS or GRMZM2G152958_T01.CDS or GRMZM2G145595_T02.CDS or GRMZM2G145595_T01.CDS or GRMZM2G073774_T01.CDS
   Note: Evidence and GPR from Uniprot or BRENDA

32. citrate hydroxymutase (R01324), EC 4.2.1.3
   Citrate ⇌ Isocitrate  (chloroplast)
   Genes: ATAre_2_2G13680

33. (2R,3S)-3-isopropylmalate hydro-lyase (2-isopropylmaleate-forming) (R10170), EC 4.2.1.33
   (2R,3S)-3-Isopropylmalate ⇌ alpha-Isopropylmalate  (chloroplast)
   Genes: ATAre_2_2G41940 and ATAre_2_4G20510

34. (R)-2,3-Dihydroxy-3-methylpentanoate hydro-lyase (R05070), EC 4.2.1.9
   (R)-2,3-Dihydroxy-3-methylpentanoate → H2O, water + (S)-3-Methyl-2-oxopentanoic acid  (chloroplast)
   Genes: ATAre_2_3G33010

35. (2R,3S)-3-isopropylmalate:NAD+ oxidoreductase (R10052), EC 1.1.1.85
   NAD+ + (2R,3S)-3-Isopropylmalate → NADH + CO2, carbon dioxide + 4-Methyl-2-oxopentanoate  (chloroplast)
   Genes: ATAre_2_1G72210

Genes: ATAre_2_2G21970, ATAre_2_4G38760, ATAre_2_1G37740, ATAre_2_3G11100, ATAre_2_4G27040, ATAre_2_5G21070, ATAre_2_3G45000, ATAre_2_1G27050, ATAre_2_1G65880, ATAre_2_5G29630, ATAre_2_5G29640, ATAre_2_2G13680, ATAre_2_1G72210, ATAre_2_1G72240, ATAre_2_3G52610, ATAre_2_2G19810, ATAre_2_2G41940, ATAre_2_4G20510, ATAre_2_3G53560, ATAre_2_3G33010, ATAre_2_3G43920, At2g37500, At4g37670, At2g22910, At5g14200, At1g31180, At1g80560, GRMZM5G840002_T02.CDS, GRMZM2G010044_T03.CDS, GRMZM2G370852_T01.CDS, GRMZM2G010044_T02.CDS, GRMZM2G370852_T03.CDS, GRMZM2G010044_T01.CDS, GRMZM2G010044_T04.CDS, GRMZM5G840002_T03.CDS, GRMZM5G840002_T01.CDS, GRMZM2G152958_T02.CDS, GRMZM2G152958_T01.CDS, GRMZM2G145595_T02.CDS, GRMZM2G145595_T01.CDS, GRMZM2G073774_T01.CDS, Potri.001G143200, Potri.003G091100